1348662.3 (emmamglass/PATHGENN): Fructose and mannose metabolism
Organism: Corynebacterium argentoratense DSM 44202
11 reactions and 14 genes.
The model file names no subsystems; reactions are grouped by the subsystem or pathway that their identifiers have in BiGG, VMH, KEGG or MetaCyc, so a group may be only a fragment of its pathway.
The model names genes by KEGG entries, such as caz:CARG_01770. These are probably homologs, not this organism's own genes.

1. Mannose-1-Phosphate Guanylyltransferase, EC 2.7.7.13
   D-Mannose1-phosphate + GTP => GDP-mannose + PPi  (cytosol)
   Genes: caz:CARG_01770

2. Protein-N(pai)-phosphohistidine:sugar N(pai)-phosphotransferase, EC 2.7.1.69
   beta-D-Mannose + Protein N-pros-phosphohistidine <=> D-mannose-6-phosphate + Protein histidine  (cytosol)
   Genes: caz:CARG_09555 or caz:CARG_09560 or caz:CARG_09550

3. D-Mannose 6-phosphate 1,6-phosphomutase, EC 5.4.2.8
   D-Mannose1-phosphate <=> D-mannose-6-phosphate  (cytosol)
   Genes: caz:CARG_07785 or caz:CARG_01790

4. D-mannose-6-phosphate aldose-ketose-isomerase, EC 5.3.1.8
   D-mannose-6-phosphate <=> 6-O-phosphonato-beta-D-fructofuranose  (cytosol)
   Genes: caz:CARG_01795

5. Diphosphate:Beta-D-Fructose-6-Phosphate 1-Phosphotransferase, EC 2.7.1.90
   PPi + 6-O-phosphonato-beta-D-fructofuranose <=> 1,6-di-O-phosphonato-beta-D-fructofuranose + Phosphate + H+  (cytosol)
   Genes: caz:CARG_03975

6. Protein-N(pai)-phosphohistidine:sugar N(pai)-phosphotransferase, EC 2.7.1.69
   D-Fructose + Protein N-pros-phosphohistidine <=> D-fructose-1-phosphate + Protein histidine  (cytosol)
   Genes: mant:BHD05_06065

7. Fructose-1-Phosphate Kinase, EC 2.7.1.56
   ATP + D-fructose-1-phosphate <=> ADP + H+ + D-fructose-1,6-bisphosphate  (cytosol)
   Genes: caz:CARG_05680

8. D-Fructose 1-phosphate D-glyceraldehyde-3-phosphate-lyase, EC 4.1.2.13
   D-fructose-1-phosphate <=> D-Glyceraldehyde + Glycerone-phosphate  (cytosol)
   Genes: caz:CARG_08925

9. Protein-N(pai)-phosphohistidine:sugar N(pai)-phosphotransferase, EC 2.7.1.69
   D-Mannitol + Protein N-pros-phosphohistidine <=> 1-O-phosphonato-D-mannitol + Protein histidine  (cytosol)
   Genes: dat:HRM2_08670

10. D-Allose-6-Phosphate Aldose-Ketose-Isomerase, EC 5.3.1.-
   D-Allose 6-phosphate <=> Allulose 6-phosphate  (cytosol)
   Genes: caz:CARG_07610

11. beta-D-Fructan fructohydrolase, EC 3.2.1.80
   Levan + H2O <=> D-Fructose  (cytosol)
   Genes: marf:CJ739_2575